One subsystem of output_orthofinder_from_CFT073 (PaulineGHG/aucomana), a genome-scale metabolic model of an organism or community that the file does not name: 12 reactions and 21 genes.

1. Transketolase 1
   D-sedoheptulose 7-phosphate + D-glyceraldehyde 3-phosphate ⇌ D-ribose 5-phosphate + D-xylulose 5-phosphate  (cytosol)
   Genes: (UTI89_C4400) or (UTI89_C3323) or (UTI89_C2789)

2. Ribose 5-phosphate isomerase A
   D-ribose 5-phosphate ⇌ D-ribulose 5-phosphate  (cytosol)
   Genes: (UTI89_C3300) or (UTI89_C4685)

3. Ribulose-phosphate 3-epimerase
   D-ribulose 5-phosphate ⇌ D-xylulose 5-phosphate  (cytosol)
   Genes: UTI89_C3884

4. Enolase
   2-phospho-D-glycerate ⇌ H2O + phosphoenolpyruvate  (cytosol)
   Genes: UTI89_C3148

5. Pyruvate kinase I
   H+ + phosphoenolpyruvate + ADP → pyruvate + ATP  (cytosol)
   Genes: (UTI89_C1868) or (UTI89_C2058)

6. Probable phosphoglycerate mutase 2
   2-phospho-D-glycerate ⇌ 3-phospho-D-glycerate  (cytosol)
   Genes: (UTI89_C4157) or (UTI89_C5168) or (UTI89_C0752)

7. Phosphoglycerate kinase
   3-phospho-D-glycerate + ATP ⇌ 3-phospho-D-glyceroyl phosphate + ADP  (cytosol)
   Genes: UTI89_C3309

8. Glyceraldehyde 3-phosphate dehydrogenase A
   D-glyceraldehyde 3-phosphate + phosphate + NAD+ ⇌ H+ + 3-phospho-D-glyceroyl phosphate + NADH  (cytosol)
   Genes: (UTI89_C1638) or (UTI89_C1975)

9. Acetate kinase
   ATP + acetate ⇌ ADP + acetyl phosphate  (cytosol)
   Genes: (UTI89_C3550) or (UTI89_C2579)

10. Glucokinase
   D-glucopyranose + ATP → D-glucopyranose 6-phosphate + ADP + H+  (cytosol)
   Genes: UTI89_C2720

11. Glucose-6-phosphate isomerase
   D-glucopyranose 6-phosphate ⇌ β-D-fructofuranose 6-phosphate  (cytosol)
   Genes: UTI89_C4593

12. Transaldolase B
   D-sedoheptulose 7-phosphate + D-glyceraldehyde 3-phosphate ⇌ β-D-fructofuranose 6-phosphate + D-erythrose 4-phosphate  (cytosol)
   Genes: (UTI89_C0009) or (UTI89_C2788)

Subsystem: Bifidobacterium shunt